Nucleotide metabolism - Klebsiella pneumoniae blaNDM-1
KEGG pathway kpb01232
Organism: Klebsiella pneumoniae blaNDM-1 (Prokaryotes > Bacteria > Enterobacteria > Klebsiella)
Genes are placed on KEGG's reference pathway by orthology. The organism may not use every step.
Class: Pathway map

Deoxyribonucleotide biosynthesis, ADP/GDP/CDP/UDP => dATP/dGTP/dCTP/dUTP (module M00053, complete in this genome):
(1) ADP => dADP. dADP + Thioredoxin disulfide + H2O <=> Thioredoxin + ADP (R02017, EC 1.17.4.1). Catalysed by ribonucleoside-diphosphate reductase alpha chain: FH42_09330, FH42_11045; ribonucleoside-diphosphate reductase beta chain: FH42_09335, FH42_11050.
(2) dADP <=> dATP. ATP + dADP <=> ADP + dATP (R01137, EC 2.7.4.6). Catalysed by nucleoside-diphosphate kinase: FH42_10350.
(3) New starting compound: GDP => dGDP. dGDP + Thioredoxin disulfide + H2O <=> GDP + Thioredoxin (R02019, EC 1.17.4.1). Catalysed by ribonucleoside-diphosphate reductase alpha chain: FH42_09330, FH42_11045; ribonucleoside-diphosphate reductase beta chain: FH42_09335, FH42_11050.
(4) dGDP <=> dGTP. ATP + dGDP <=> ADP + dGTP (R01857, EC 2.7.4.6). Catalysed by nucleoside-diphosphate kinase: FH42_10350.
(5) New starting compound: CDP => dCDP. dCDP + Thioredoxin disulfide + H2O <=> Thioredoxin + CDP (R02024, EC 1.17.4.1). Catalysed by ribonucleoside-diphosphate reductase alpha chain: FH42_09330, FH42_11045; ribonucleoside-diphosphate reductase beta chain: FH42_09335, FH42_11050.
(6) dCDP <=> dCTP. ATP + dCDP <=> ADP + dCTP (R02326, EC 2.7.4.6). Catalysed by nucleoside-diphosphate kinase: FH42_10350.
(7) New starting compound: UDP <=> dUDP. dUDP + Thioredoxin disulfide + H2O <=> Thioredoxin + UDP (R02018, EC 1.17.4.1). Catalysed by ribonucleoside-diphosphate reductase alpha chain: FH42_09330, FH42_11045; ribonucleoside-diphosphate reductase beta chain: FH42_09335, FH42_11050.
(8) dUDP <=> dUTP. ATP + dUDP <=> ADP + dUTP (R02331, EC 2.7.4.6). Catalysed by nucleoside-diphosphate kinase: FH42_10350.

Pyrimidine deoxyribonucleotide biosynthesis, UDP => dTTP (module M00938, complete in this genome):
(1) UDP <=> dUDP. Reaction R02018 (FH42_09330, FH42_11045, FH42_09335, FH42_11050), as in step 7 of module M00053.
(2) dUDP <=> dUTP. Reaction R02331 (FH42_10350), as in step 8 of module M00053.
(3) dUTP => dUMP. dUTP + H2O <=> dUMP + Diphosphate (R02100, EC 3.6.1.23). Catalysed by dUTP diphosphatase: FH42_16260.
(4) dUMP => dTMP. dUMP + 5,10-Methylenetetrahydrofolate <=> Dihydrofolate + dTMP (R02101, EC 2.1.1.45). Catalysed by thymidylate synthase: FH42_12140.
(5) dTMP => dTDP. ATP + dTMP <=> ADP + dTDP (R02094, EC 2.7.4.9). Catalysed by dTMP kinase: FH42_01330.
(6) dTDP <=> dTTP. ATP + dTDP <=> ADP + dTTP (R02093, EC 2.7.4.6). Catalysed by nucleoside-diphosphate kinase: FH42_10350.

Guanine ribonucleotide biosynthesis, IMP => GDP,GTP (module M00050, complete in this genome):
(1) IMP => Xanthosine 5'-phosphate. IMP + NAD+ + H2O <=> Xanthosine 5'-phosphate + NADH + H+ (R01130, EC 1.1.1.205). Catalysed by IMP dehydrogenase: FH42_10295.
(2) Xanthosine 5'-phosphate => GMP. ATP + Xanthosine 5'-phosphate + Ammonia <=> AMP + Diphosphate + GMP (R01230, EC 6.3.5.2). Catalysed by GMP synthase (glutamine-hydrolysing): FH42_04935, FH42_05115, guaA (FH42_10290). Alternatively: ATP + Xanthosine 5'-phosphate + L-Glutamine + H2O <=> AMP + Diphosphate + GMP + L-Glutamate (R01231, EC 6.3.5.2). Catalysed by GMP synthase (glutamine-hydrolysing): FH42_04935, FH42_05115, guaA.
(3) GMP <=> GDP. ATP + GMP <=> ADP + GDP (R00332, EC 2.7.4.8). Catalysed by guanylate kinase: gmk (FH42_16330).
(4) GDP <=> GTP. ATP + GDP <=> ADP + GTP (R00330, EC 2.7.4.6). Catalysed by nucleoside-diphosphate kinase: FH42_10350.

Pyrimidine ribonucleotide biosynthesis, UMP => UDP/UTP,CDP/CTP (module M00052, complete in this genome):
(1) UMP <=> UDP. ATP + UMP <=> ADP + UDP (R00158, EC 2.7.4.22). Catalysed by uridylate kinase: FH42_21765.
(2) UDP <=> UTP. ATP + UDP <=> ADP + UTP (R00156, EC 2.7.4.6). Catalysed by nucleoside-diphosphate kinase: FH42_10350.
(3) UTP => CTP. ATP + UTP + Ammonia <=> ADP + Orthophosphate + CTP (R00571, EC 6.3.4.2). Catalysed by CTP synthase: pyrG (FH42_11640). Alternatively: ATP + UTP + L-Glutamine + H2O <=> ADP + Orthophosphate + CTP + L-Glutamate (R00573, EC 6.3.4.2). Catalysed by CTP synthase: pyrG.
(4) CTP <=> CDP. ATP + CDP <=> ADP + CTP (R00570, EC 2.7.4.6). Catalysed by nucleoside-diphosphate kinase: FH42_10350.

Adenine ribonucleotide biosynthesis, IMP => ADP,ATP (module M00049, complete in this genome):
(1) IMP => N6-(1,2-Dicarboxyethyl)-AMP. GTP + IMP + L-Aspartate <=> GDP + Orthophosphate + N6-(1,2-Dicarboxyethyl)-AMP (R01135, EC 6.3.4.4). Catalysed by adenylosuccinate synthase: FH42_19250.
(2) N6-(1,2-Dicarboxyethyl)-AMP => AMP. N6-(1,2-Dicarboxyethyl)-AMP <=> Fumarate + AMP (R01083, EC 4.3.2.2). Catalysed by adenylosuccinate lyase: FH42_01505.
(3) AMP <=> ADP. ATP + AMP <=> 2 ADP (R00127, EC 2.7.4.3). Catalysed by adenylate kinase: adk (FH42_23220).
(4) ADP <=> ATP. ATP + NDP <=> ADP + Nucleoside triphosphate (R00331, EC 2.7.4.6). Catalysed by nucleoside-diphosphate kinase: FH42_10350.

Adenine ribonucleotide degradation, AMP => Urate (module M00958, partly present):
(1) AMP => IMP. Reaction R00181. No gene is listed for this step.
(2) IMP => Inosine. IMP + H2O <=> Inosine + Orthophosphate (R01126, EC 3.1.3.5, 3.1.3.-). Catalysed by 5'-nucleotidase: FH42_19875; 5'-nucleotidase: FH42_24525; 5'/3'-nucleotidase: surE (FH42_11550); 5'-nucleotidase / UDP-sugar diphosphatase: ushA (FH42_23250); GMP/IMP 5'-nucleotidase: FH42_15175.
(3) From the substrate of step 1: AMP => Adenosine. AMP + H2O <=> Adenosine + Orthophosphate (R00183, EC 3.1.3.5). Catalysed by 5'-nucleotidase: FH42_19875; 5'-nucleotidase: FH42_24525; 5'/3'-nucleotidase: surE; 5'-nucleotidase / UDP-sugar diphosphatase: ushA.
(4) Adenosine => Inosine. Adenosine + H2O <=> Inosine + Ammonia (R01560, EC 3.5.4.4). Catalysed by adenosine deaminase: FH42_05895; purine-nucleoside/S-methyl-5'-thioadenosine phosphorylase / adenosine deaminase: FH42_06670, FH42_10690.
(5) Inosine <=> Hypoxanthine. Inosine + Orthophosphate <=> Hypoxanthine + alpha-D-Ribose 1-phosphate (R01863, EC 2.4.2.1). Catalysed by purine-nucleoside phosphorylase: deoD (FH42_20730); purine-nucleoside/S-methyl-5'-thioadenosine phosphorylase / adenosine deaminase: FH42_06670, FH42_10690; purine/pyrimidine-nucleoside phosphorylase: FH42_22595.
(6) Hypoxanthine => Xanthine. Reaction R01768 or R01769. No gene is listed for this step.
(7) Xanthine => Urate. Reaction R02103 or R02107. No gene is listed for this step.

Guanine ribonucleotide degradation, GMP => Urate (module M00959, partly present):
(1) GMP => Guanosine. GMP + H2O <=> Guanosine + Orthophosphate (R01227, EC 3.1.3.5, 3.1.3.-). Catalysed by 5'-nucleotidase: FH42_19875; 5'-nucleotidase: FH42_24525; 5'/3'-nucleotidase: surE; 5'-nucleotidase / UDP-sugar diphosphatase: ushA; GMP/IMP 5'-nucleotidase: FH42_15175.
(2) Guanosine <=> Guanine. Guanosine + Orthophosphate <=> Guanine + alpha-D-Ribose 1-phosphate (R02147, EC 2.4.2.1). Catalysed by purine-nucleoside phosphorylase: deoD; purine-nucleoside/S-methyl-5'-thioadenosine phosphorylase / adenosine deaminase: FH42_06670, FH42_10690; purine/pyrimidine-nucleoside phosphorylase: FH42_22595.
(3) Guanine => Xanthine. Guanine + H2O <=> Xanthine + Ammonia (R01676, EC 3.5.4.3). Catalysed by guanine deaminase: FH42_04990, FH42_09780.
(4) Xanthine => Urate. Reaction R02103 or R02107. No gene is listed for this step.

Further reactions:
  AMP => Adenine. AMP + H2O <=> Adenine + D-Ribose 5-phosphate (R00182, EC 3.2.2.4). Catalysed by AMP nucleosidase: FH42_08330; pyrimidine/purine-5'-nucleotide nucleosidase: FH42_11710.
  Adenine <=> AMP. AMP + Diphosphate <=> Adenine + 5-Phospho-alpha-D-ribose 1-diphosphate (R00190, EC 2.4.2.7). Catalysed by adenine phosphoribosyltransferase: FH42_23195.
  Adenine => Hypoxanthine. Adenine + H2O <=> Hypoxanthine + Ammonia (R01244, EC 3.5.4.2). Catalysed by adenine deaminase: FH42_08885.
  Hypoxanthine => IMP. IMP + Diphosphate <=> Hypoxanthine + 5-Phospho-alpha-D-ribose 1-diphosphate (R01132, EC 2.4.2.8). Catalysed by hypoxanthine phosphoribosyltransferase: FH42_21500.
  GMP => IMP. IMP + Ammonia + NADP+ <=> GMP + NADPH + H+ (R01134, EC 1.7.1.7). Catalysed by GMP reductase: FH42_21355.
  dGTP => Deoxyguanosine. dGTP + H2O <=> Deoxyguanosine + Triphosphate (R01856, EC 3.1.5.1). Catalysed by dGTPase: dgt (FH42_21720).
  dGMP => Deoxyguanosine. dGMP + H2O <=> Deoxyguanosine + Orthophosphate (R01968, EC 3.1.3.5, 3.1.3.89). Catalysed by 5'-nucleotidase: FH42_19875; 5'-nucleotidase: FH42_24525; 5'/3'-nucleotidase: surE; 5'-deoxynucleotidase: FH42_09525; 5'-nucleotidase / UDP-sugar diphosphatase: ushA.
  Deoxyguanosine <=> Guanine. Deoxyguanosine + Orthophosphate <=> Guanine + 2-Deoxy-D-ribose 1-phosphate (R01969, EC 2.4.2.1). Catalysed by purine-nucleoside phosphorylase: deoD.
  Guanine => GMP. GMP + Diphosphate <=> Guanine + 5-Phospho-alpha-D-ribose 1-diphosphate (R01229, EC 2.4.2.22, 2.4.2.8). Catalysed by hypoxanthine phosphoribosyltransferase: FH42_21500; xanthine phosphoribosyltransferase: FH42_22105.
  dGMP <=> dGDP. ATP + dGMP <=> ADP + dGDP (R02090, EC 2.7.4.8). Catalysed by guanylate kinase: gmk.
  CMP => Cytosine. CMP + H2O <=> Cytosine + D-Ribose 5-phosphate (R00510, EC 3.2.2.10). Catalysed by pyrimidine/purine-5'-nucleotide nucleosidase: FH42_11710.
  Cytosine => Uracil. Cytosine + H2O <=> Uracil + Ammonia (R00974, EC 3.5.4.1). Catalysed by cytosine/creatinine deaminase: FH42_06300, FH42_15085, FH42_24195.
  Uracil => UMP. UMP + Diphosphate <=> Uracil + 5-Phospho-alpha-D-ribose 1-diphosphate (R00966, EC 2.4.2.9). Catalysed by uracil phosphoribosyltransferase: upp (FH42_10225).
  UMP => Uridine. UMP + H2O <=> Uridine + Orthophosphate (R00963, EC 3.1.3.5, 3.1.3.-). Catalysed by 5'-nucleotidase: FH42_19875; 5'-nucleotidase: FH42_24525; 5'/3'-nucleotidase: surE; pyrimidine 5'-nucleotidase: FH42_20680; 5'-nucleotidase / UDP-sugar diphosphatase: ushA.
  Uridine => UMP. ATP + Uridine <=> ADP + UMP (R00964, EC 2.7.1.48). Catalysed by uridine kinase: FH42_08710.
  UMP => Uracil. UMP + H2O <=> Uracil + D-Ribose 5-phosphate (R12955, EC 3.2.2.10). Catalysed by pyrimidine/purine-5'-nucleotide nucleosidase: FH42_11710.
  Uridine => UMP. GTP + Uridine <=> GDP + UMP (R00968, EC 2.7.1.48). Catalysed by uridine kinase: FH42_08710.
  Uridine => Uracil. Uridine + H2O <=> Uracil + D-Ribose (R01080, EC 3.2.2.3, 3.2.2.8). Catalysed by pyrimidine-specific ribonucleoside hydrolase: rihA (FH42_05635); non-specific riboncleoside hydrolase: FH42_20930.
  Uridine <=> Uracil. Uridine + Orthophosphate <=> Uracil + alpha-D-Ribose 1-phosphate (R01876, EC 2.4.2.2, 2.4.2.3). Catalysed by uridine phosphorylase: FH42_18000; purine/pyrimidine-nucleoside phosphorylase: FH42_22595.
  CMP => Cytidine. CMP + H2O <=> Cytidine + Orthophosphate (R00511, EC 3.1.3.5, 3.1.3.-). Catalysed by 5'-nucleotidase: FH42_19875; 5'-nucleotidase: FH42_24525; 5'/3'-nucleotidase: surE; pyrimidine 5'-nucleotidase: FH42_20680; 5'-nucleotidase / UDP-sugar diphosphatase: ushA.
  Cytidine => CMP. ATP + Cytidine <=> ADP + CMP (R00513, EC 2.7.1.48). Catalysed by uridine kinase: FH42_08710.
  CMP <=> CDP. ATP + CMP <=> ADP + CDP (R00512, EC 2.7.4.25). Catalysed by CMP/dCMP kinase: cmk (FH42_00585).
  Cytidine => CMP. GTP + Cytidine <=> GDP + CMP (R00517, EC 2.7.1.48). Catalysed by uridine kinase: FH42_08710.
  Cytidine => Uridine. Cytidine + H2O <=> Uridine + Ammonia (R01878, EC 3.5.4.5). Catalysed by cytidine deaminase: FH42_09035.
  Cytidine => Cytosine. Cytidine + H2O <=> Cytosine + D-Ribose (R02137, EC 3.2.2.8). Catalysed by pyrimidine-specific ribonucleoside hydrolase: rihA; non-specific riboncleoside hydrolase: FH42_20930.
  Cytidine <=> Cytosine. Cytidine + Orthophosphate <=> Cytosine + alpha-D-Ribose 1-phosphate (R02296, EC 2.4.2.2). Catalysed by purine/pyrimidine-nucleoside phosphorylase: FH42_22595.
  dCTP => dCMP. dCTP + H2O <=> dCMP + Diphosphate (R01668, EC 3.6.1.65). Catalysed by (d)CTP diphosphatase: FH42_01920.
  dUMP => dUDP. ATP + dUMP <=> ADP + dUDP (R02098, EC 2.7.4.9). Catalysed by dTMP kinase: FH42_01330.
  dUMP => Deoxyuridine. dUMP + H2O <=> Deoxyuridine + Orthophosphate (R02102, EC 3.1.3.5, 3.1.3.89, 3.1.3.-). Catalysed by 5'-nucleotidase: FH42_19875; 5'-nucleotidase: FH42_24525; 5'/3'-nucleotidase: surE; 5'-deoxynucleotidase: FH42_09525; pyrimidine 5'-nucleotidase: FH42_20680; 5'-nucleotidase / UDP-sugar diphosphatase: ushA.
  Deoxyuridine => dUMP. ATP + Deoxyuridine <=> ADP + dUMP (R02099, EC 2.7.1.21). Catalysed by thymidine kinase: FH42_07120.
  dCMP => Deoxycytidine. dCMP + H2O <=> Deoxycytidine + Orthophosphate (R01664, EC 3.1.3.5, 3.1.3.89, 3.1.3.-). Catalysed by 5'-nucleotidase: FH42_19875; 5'-nucleotidase: FH42_24525; 5'/3'-nucleotidase: surE; 5'-deoxynucleotidase: FH42_09525; pyrimidine 5'-nucleotidase: FH42_20680; 5'-nucleotidase / UDP-sugar diphosphatase: ushA.
  dCMP <=> dCDP. ATP + dCMP <=> ADP + dCDP (R01665, EC 2.7.4.25). Catalysed by CMP/dCMP kinase: cmk.
  Deoxycytidine => Deoxyuridine. Deoxycytidine + H2O <=> Deoxyuridine + Ammonia (R02485, EC 3.5.4.5). Catalysed by cytidine deaminase: FH42_09035.
  dCTP => dUTP. dCTP + H2O <=> dUTP + Ammonia (R02325, EC 3.5.4.13). Catalysed by dCTP deaminase: FH42_08705.
  dTMP => Thymidine. dTMP + H2O <=> Thymidine + Orthophosphate (R01569, EC 3.1.3.5, 3.1.3.89, 3.1.3.-). Catalysed by 5'-nucleotidase: FH42_19875; 5'-nucleotidase: FH42_24525; 5'/3'-nucleotidase: surE; 5'-deoxynucleotidase: FH42_09525; pyrimidine 5'-nucleotidase: FH42_20680; 5'-nucleotidase / UDP-sugar diphosphatase: ushA.
  Thymidine => dTMP. ATP + Thymidine <=> ADP + dTMP (R01567, EC 2.7.1.21). Catalysed by thymidine kinase: FH42_07120.
  dTMP => Thymine. dTMP + H2O <=> Thymine + 2-Deoxy-D-ribose 1-phosphate (R12956, EC 3.2.2.10). Catalysed by pyrimidine/purine-5'-nucleotide nucleosidase: FH42_11710.
  Thymidine <=> Thymine. Thymidine + Orthophosphate <=> Thymine + 2-Deoxy-D-ribose 1-phosphate (R01570, EC 2.4.2.2, 2.4.2.4). Catalysed by thymidine phosphorylase: FH42_20720; purine/pyrimidine-nucleoside phosphorylase: FH42_22595.
  dTTP => dTMP. dTTP + H2O <=> dTMP + Diphosphate (R11323, EC 3.6.1.9). Catalysed by nucleoside triphosphate diphosphatase: mazG (FH42_11645).
  Inosine <=> IMP. ATP + Inosine <=> ADP + IMP (R01131, EC 2.7.1.73). Catalysed by inosine kinase: FH42_23230.
  Adenosine <=> Adenine. Adenosine + Orthophosphate <=> Adenine + alpha-D-Ribose 1-phosphate (R01561, EC 2.4.2.1). Catalysed by purine-nucleoside phosphorylase: deoD; purine-nucleoside/S-methyl-5'-thioadenosine phosphorylase / adenosine deaminase: FH42_06670, FH42_10690; purine/pyrimidine-nucleoside phosphorylase: FH42_22595.
  Xanthine => Xanthosine 5'-phosphate. Xanthosine 5'-phosphate + Diphosphate <=> Xanthine + 5-Phospho-alpha-D-ribose 1-diphosphate (R02142, EC 2.4.2.22, 2.4.2.8). Catalysed by hypoxanthine phosphoribosyltransferase: FH42_21500; xanthine phosphoribosyltransferase: FH42_22105.
  Xanthosine 5'-phosphate => Xanthosine. Xanthosine 5'-phosphate + H2O <=> Xanthosine + Orthophosphate (R02719, EC 3.1.3.5). Catalysed by 5'-nucleotidase: FH42_19875; 5'-nucleotidase: FH42_24525; 5'/3'-nucleotidase: surE; 5'-nucleotidase / UDP-sugar diphosphatase: ushA.
  Xanthosine <=> Xanthine. Xanthosine + Orthophosphate <=> Xanthine + alpha-D-Ribose 1-phosphate (R02297, EC 2.4.2.1). Catalysed by purine-nucleoside phosphorylase: deoD; purine/pyrimidine-nucleoside phosphorylase: FH42_22595.
  ATP => AMP. ATP + H2O <=> AMP + Diphosphate (R00087, EC 3.6.1.9). Catalysed by nucleoside triphosphate diphosphatase: mazG.
  ATP => dATP. ATP + Formate <=> dATP + CO2 + H2O (R11634, EC 1.1.98.6). Catalysed by ribonucleoside-triphosphate reductase (formate): FH42_19600.
  GTP => GMP. GTP + H2O <=> GMP + Diphosphate (R00426, EC 3.6.1.9). Catalysed by nucleoside triphosphate diphosphatase: mazG.
  GTP => dGTP. GTP + Formate <=> dGTP + CO2 + H2O (R11633, EC 1.1.98.6). Catalysed by ribonucleoside-triphosphate reductase (formate): FH42_19600.
  UTP => UMP. UTP + H2O <=> UMP + Diphosphate (R00662, EC 3.6.1.9, 3.6.1.-). Catalysed by nucleoside triphosphate diphosphatase: mazG; UTP pyrophosphatase: FH42_13855.
  UTP => dUTP. UTP + Formate <=> dUTP + CO2 + H2O (R11635, EC 1.1.98.6). Catalysed by ribonucleoside-triphosphate reductase (formate): FH42_19600.
  CTP => CMP. CTP + H2O <=> CMP + Diphosphate (R00515, EC 3.6.1.65, 3.6.1.9). Catalysed by nucleoside triphosphate diphosphatase: mazG; (d)CTP diphosphatase: FH42_01920.
  CTP => dCTP. CTP + Formate <=> dCTP + CO2 + H2O (R11636, EC 1.1.98.6). Catalysed by ribonucleoside-triphosphate reductase (formate): FH42_19600.
  Guanosine <=> GMP. ATP + Guanosine <=> ADP + GMP (R01228, EC 2.7.1.73). Catalysed by inosine kinase: FH42_23230.
  XTP => Xanthosine 5'-phosphate. XTP + H2O <=> Xanthosine 5'-phosphate + Diphosphate (R02720, EC 3.6.1.66). Catalysed by XTP/dITP diphosphohydrolase: FH42_12925.
  dIDP <=> dITP. ATP + dIDP <=> ADP + dITP (R03530, EC 2.7.4.6). Catalysed by nucleoside-diphosphate kinase: FH42_10350.
  dITP => 2'-Deoxyinosine 5'-phosphate. dITP + H2O <=> 2'-Deoxyinosine 5'-phosphate + Diphosphate (R03531, EC 3.6.1.66). Catalysed by XTP/dITP diphosphohydrolase: FH42_12925.
  2'-Deoxyinosine 5'-phosphate => Deoxyinosine. 2'-Deoxyinosine 5'-phosphate + H2O <=> Deoxyinosine + Orthophosphate (R12958, EC 3.1.3.5, 3.1.3.89). Catalysed by 5'-nucleotidase: FH42_19875; 5'-nucleotidase: FH42_24525; 5'/3'-nucleotidase: surE; 5'-deoxynucleotidase: FH42_09525; 5'-nucleotidase / UDP-sugar diphosphatase: ushA.
  Deoxyinosine <=> Hypoxanthine. Deoxyinosine + Orthophosphate <=> Hypoxanthine + 2-Deoxy-D-ribose 1-phosphate (R02748, EC 2.4.2.1). Catalysed by purine-nucleoside phosphorylase: deoD.
  XTP => XDP. XTP + H2O <=> XDP + Orthophosphate (R12589, EC 3.6.1.73). Catalysed by inosine/xanthosine triphosphatase: yjjX (FH42_20775).
  ITP => IDP. ITP + H2O <=> IDP + Orthophosphate (R00719, EC 3.6.1.73). Catalysed by inosine/xanthosine triphosphatase: yjjX.
  IDP <=> ITP. ATP + IDP <=> ADP + ITP (R00722, EC 2.7.4.6). Catalysed by nucleoside-diphosphate kinase: FH42_10350.
  dAMP <=> dADP. ATP + dAMP <=> ADP + dADP (R01547, EC 2.7.4.3). Catalysed by adenylate kinase: adk.
  dAMP => Deoxyadenosine. dAMP + H2O <=> Deoxyadenosine + Orthophosphate (R02088, EC 3.1.3.5, 3.1.3.89). Catalysed by 5'-nucleotidase: FH42_19875; 5'-nucleotidase: FH42_24525; 5'/3'-nucleotidase: surE; 5'-deoxynucleotidase: FH42_09525; 5'-nucleotidase / UDP-sugar diphosphatase: ushA.
  Deoxyadenosine => Deoxyinosine. Deoxyadenosine + H2O <=> Deoxyinosine + Ammonia (R02556, EC 3.5.4.4). Catalysed by adenosine deaminase: FH42_05895.
  Deoxyadenosine <=> Adenine. Deoxyadenosine + Orthophosphate <=> Adenine + 2-Deoxy-D-ribose 1-phosphate (R02557, EC 2.4.2.1). Catalysed by purine-nucleoside phosphorylase: deoD.

Modules complete in this genome:
  Adenine ribonucleotide biosynthesis, IMP => ADP,ATP (M00049)
  Guanine ribonucleotide biosynthesis, IMP => GDP,GTP (M00050)
  Pyrimidine ribonucleotide biosynthesis, UMP => UDP/UTP,CDP/CTP (M00052)
  Deoxyribonucleotide biosynthesis, ADP/GDP/CDP/UDP => dATP/dGTP/dCTP/dUTP (M00053)
  Pyrimidine deoxyribonucleotide biosynthesis, UDP => dTTP (M00938)
